Pathway: Fatty acid metabolism - Thermoanaerobacter sp. X514
KEGG pathway tex01212
Organism: Thermoanaerobacter sp. X514 (Prokaryotes > Bacteria > Clostridia > Thermoanaerobacter)
Projected from a reference pathway through KEGG orthologs, so not all of it need apply to this organism.
Class: Pathway map

Fatty acid biosynthesis, elongation (module M00083, complete in this genome)
(1) Acetyl-[acyl-carrier protein] + Malonyl-[acyl-carrier protein] => Acetoacetyl-[acp]. Acetyl-[acyl-carrier protein] + Malonyl-[acyl-carrier protein] <=> Acetoacetyl-[acp] + CO2 + Acyl-carrier protein (R04355, EC 2.3.1.179). Catalysed by 3-oxoacyl-[acyl-carrier-protein] synthase II: Teth514_1721.
(2) Acetoacetyl-[acp] => (3R)-3-Hydroxybutanoyl-[acyl-carrier protein]. (3R)-3-Hydroxybutanoyl-[acyl-carrier protein] + NADP+ <=> Acetoacetyl-[acp] + NADPH + H+ (R04533, EC 1.1.1.100). Catalysed by 3-oxoacyl-[acyl-carrier protein] reductase: Teth514_1723, Teth514_1808.
(3) (3R)-3-Hydroxybutanoyl-[acyl-carrier protein] => But-2-enoyl-[acyl-carrier protein]. (3R)-3-Hydroxybutanoyl-[acyl-carrier protein] <=> But-2-enoyl-[acyl-carrier protein] + H2O (R04428, EC 4.2.1.59). Catalysed by 3-hydroxyacyl-[acyl-carrier-protein] dehydratase: Teth514_0113.
(4) But-2-enoyl-[acyl-carrier protein] => Butyryl-[acp]. Butyryl-[acp] + NAD+ <=> But-2-enoyl-[acyl-carrier protein] + NADH + H+ (R04429, EC 1.3.1.9). Catalysed by enoyl-[acyl-carrier protein] reductase II: Teth514_1725.
(5) Butyryl-[acp] + Malonyl-[acyl-carrier protein] => 3-Oxohexanoyl-[acp]. Butyryl-[acp] + Malonyl-[acyl-carrier protein] <=> 3-Oxohexanoyl-[acp] + CO2 + Acyl-carrier protein (R04952, EC 2.3.1.179). Catalysed by 3-oxoacyl-[acyl-carrier-protein] synthase II: Teth514_1721.
(6) 3-Oxohexanoyl-[acp] => (3R)-3-Hydroxyhexanoyl-[acyl-carrier protein]. (3R)-3-Hydroxyhexanoyl-[acyl-carrier protein] + NADP+ <=> 3-Oxohexanoyl-[acp] + NADPH + H+ (R04953, EC 1.1.1.100). Catalysed by 3-oxoacyl-[acyl-carrier protein] reductase: Teth514_1723, Teth514_1808.
(7) (3R)-3-Hydroxyhexanoyl-[acyl-carrier protein] => trans-Hex-2-enoyl-[acp]. (3R)-3-Hydroxyhexanoyl-[acyl-carrier protein] <=> trans-Hex-2-enoyl-[acp] + H2O (R04954, EC 4.2.1.59). Catalysed by 3-hydroxyacyl-[acyl-carrier-protein] dehydratase: Teth514_0113.
(8) trans-Hex-2-enoyl-[acp] => Hexanoyl-[acp]. Hexanoyl-[acp] + NAD+ <=> trans-Hex-2-enoyl-[acp] + NADH + H+ (R04955, EC 1.3.1.9). Catalysed by enoyl-[acyl-carrier protein] reductase II: Teth514_1725.
(9) Hexanoyl-[acp] + Malonyl-[acyl-carrier protein] => 3-Oxooctanoyl-[acp]. Hexanoyl-[acp] + Malonyl-[acyl-carrier protein] <=> 3-Oxooctanoyl-[acp] + CO2 + Acyl-carrier protein (R04957, EC 2.3.1.179). Catalysed by 3-oxoacyl-[acyl-carrier-protein] synthase II: Teth514_1721.
(10) 3-Oxooctanoyl-[acp] => (3R)-3-Hydroxyoctanoyl-[acyl-carrier protein]. (3R)-3-Hydroxyoctanoyl-[acyl-carrier protein] + NADP+ <=> 3-Oxooctanoyl-[acp] + NADPH + H+ (R04536, EC 1.1.1.100). Catalysed by 3-oxoacyl-[acyl-carrier protein] reductase: Teth514_1723, Teth514_1808.
(11) (3R)-3-Hydroxyoctanoyl-[acyl-carrier protein] => trans-Oct-2-enoyl-[acp]. (3R)-3-Hydroxyoctanoyl-[acyl-carrier protein] <=> trans-Oct-2-enoyl-[acp] + H2O (R04537, EC 4.2.1.59). Catalysed by 3-hydroxyacyl-[acyl-carrier-protein] dehydratase: Teth514_0113.
(12) trans-Oct-2-enoyl-[acp] => Octanoyl-[acp]. Octanoyl-[acp] + NAD+ <=> trans-Oct-2-enoyl-[acp] + NADH + H+ (R04958, EC 1.3.1.9). Catalysed by enoyl-[acyl-carrier protein] reductase II: Teth514_1725.
(13) Octanoyl-[acp] + Malonyl-[acyl-carrier protein] => 3-Oxodecanoyl-[acp]. Octanoyl-[acp] + Malonyl-[acyl-carrier protein] <=> 3-Oxodecanoyl-[acp] + CO2 + Acyl-carrier protein (R04960, EC 2.3.1.179). Catalysed by 3-oxoacyl-[acyl-carrier-protein] synthase II: Teth514_1721.
(14) 3-Oxodecanoyl-[acp] => (3R)-3-Hydroxydecanoyl-[acyl-carrier protein]. (3R)-3-Hydroxydecanoyl-[acyl-carrier protein] + NADP+ <=> 3-Oxodecanoyl-[acp] + NADPH (R04534, EC 1.1.1.100). Catalysed by 3-oxoacyl-[acyl-carrier protein] reductase: Teth514_1723, Teth514_1808.
(15) (3R)-3-Hydroxydecanoyl-[acyl-carrier protein] => trans-Dec-2-enoyl-[acp]. (3R)-3-Hydroxydecanoyl-[acyl-carrier protein] <=> trans-Dec-2-enoyl-[acp] + H2O (R04535, EC 4.2.1.59). Catalysed by 3-hydroxyacyl-[acyl-carrier-protein] dehydratase: Teth514_0113.
(16) trans-Dec-2-enoyl-[acp] => Decanoyl-[acp]. Decanoyl-[acp] + NAD+ <=> trans-Dec-2-enoyl-[acp] + NADH + H+ (R04961, EC 1.3.1.9). Catalysed by enoyl-[acyl-carrier protein] reductase II: Teth514_1725.
(17) Decanoyl-[acp] + Malonyl-[acyl-carrier protein] => 3-Oxododecanoyl-[acp]. Decanoyl-[acp] + Malonyl-[acyl-carrier protein] <=> 3-Oxododecanoyl-[acp] + CO2 + Acyl-carrier protein (R04963, EC 2.3.1.179). Catalysed by 3-oxoacyl-[acyl-carrier-protein] synthase II: Teth514_1721.
(18) 3-Oxododecanoyl-[acp] => (3R)-3-Hydroxydodecanoyl-[acyl-carrier protein]. (3R)-3-Hydroxydodecanoyl-[acyl-carrier protein] + NADP+ <=> 3-Oxododecanoyl-[acp] + NADPH + H+ (R04964, EC 1.1.1.100). Catalysed by 3-oxoacyl-[acyl-carrier protein] reductase: Teth514_1723, Teth514_1808.
(19) (3R)-3-Hydroxydodecanoyl-[acyl-carrier protein] => trans-Dodec-2-enoyl-[acp]. (3R)-3-Hydroxydodecanoyl-[acyl-carrier protein] <=> trans-Dodec-2-enoyl-[acp] + H2O (R04965, EC 4.2.1.59). Catalysed by 3-hydroxyacyl-[acyl-carrier-protein] dehydratase: Teth514_0113.
(20) trans-Dodec-2-enoyl-[acp] => Dodecanoyl-[acyl-carrier protein]. Dodecanoyl-[acyl-carrier protein] + NAD+ <=> trans-Dodec-2-enoyl-[acp] + NADH + H+ (R04724, EC 1.3.1.9). Catalysed by enoyl-[acyl-carrier protein] reductase II: Teth514_1725.
(21) Dodecanoyl-[acyl-carrier protein] + Malonyl-[acyl-carrier protein] => 3-Oxotetradecanoyl-[acp]. Dodecanoyl-[acyl-carrier protein] + Malonyl-[acyl-carrier protein] <=> 3-Oxotetradecanoyl-[acp] + CO2 + Acyl-carrier protein (R04726, EC 2.3.1.179). Catalysed by 3-oxoacyl-[acyl-carrier-protein] synthase II: Teth514_1721.
(22) 3-Oxotetradecanoyl-[acp] => (3R)-3-Hydroxytetradecanoyl-[acyl-carrier protein]. (3R)-3-Hydroxytetradecanoyl-[acyl-carrier protein] + NADP+ <=> 3-Oxotetradecanoyl-[acp] + NADPH + H+ (R04566, EC 1.1.1.100). Catalysed by 3-oxoacyl-[acyl-carrier protein] reductase: Teth514_1723, Teth514_1808.
(23) (3R)-3-Hydroxytetradecanoyl-[acyl-carrier protein] => trans-Tetradec-2-enoyl-[acp]. (3R)-3-Hydroxytetradecanoyl-[acyl-carrier protein] <=> trans-Tetradec-2-enoyl-[acp] + H2O (R04568, EC 4.2.1.59). Catalysed by 3-hydroxyacyl-[acyl-carrier-protein] dehydratase: Teth514_0113.
(24) trans-Tetradec-2-enoyl-[acp] => Tetradecanoyl-[acp]. Tetradecanoyl-[acp] + NAD+ <=> trans-Tetradec-2-enoyl-[acp] + NADH + H+ (R04966, EC 1.3.1.9). Catalysed by enoyl-[acyl-carrier protein] reductase II: Teth514_1725.
(25) Tetradecanoyl-[acp] + Malonyl-[acyl-carrier protein] => 3-Oxohexadecanoyl-[acp]. Tetradecanoyl-[acp] + Malonyl-[acyl-carrier protein] <=> 3-Oxohexadecanoyl-[acp] + CO2 + Acyl-carrier protein (R04968, EC 2.3.1.179). Catalysed by 3-oxoacyl-[acyl-carrier-protein] synthase II: Teth514_1721.
(26) 3-Oxohexadecanoyl-[acp] => (3R)-3-Hydroxypalmitoyl-[acyl-carrier protein]. (3R)-3-Hydroxypalmitoyl-[acyl-carrier protein] + NADP+ <=> 3-Oxohexadecanoyl-[acp] + NADPH + H+ (R04543, EC 1.1.1.100). Catalysed by 3-oxoacyl-[acyl-carrier protein] reductase: Teth514_1723, Teth514_1808.
(27) (3R)-3-Hydroxypalmitoyl-[acyl-carrier protein] => trans-Hexadec-2-enoyl-[acp]. (3R)-3-Hydroxypalmitoyl-[acyl-carrier protein] <=> trans-Hexadec-2-enoyl-[acp] + H2O (R04544, EC 4.2.1.59). Catalysed by 3-hydroxyacyl-[acyl-carrier-protein] dehydratase: Teth514_0113.
(28) trans-Hexadec-2-enoyl-[acp] => Hexadecanoyl-[acp]. Hexadecanoyl-[acp] + NAD+ <=> trans-Hexadec-2-enoyl-[acp] + NADH + H+ (R04969, EC 1.3.1.9). Catalysed by enoyl-[acyl-carrier protein] reductase II: Teth514_1725.

Fatty acid biosynthesis, initiation (module M00082, partly present)
(1) Acetyl-CoA => Malonyl-CoA. Reaction R00742. No gene is listed for this step.
(2) Malonyl-CoA => Malonyl-[acyl-carrier protein]. Malonyl-CoA + Acyl-carrier protein <=> CoA + Malonyl-[acyl-carrier protein] (R01626, EC 2.3.1.39). Catalysed by [acyl-carrier-protein] S-malonyltransferase: Teth514_1724.
(3) From the substrate of step 1: Acetyl-CoA => Acetyl-[acyl-carrier protein]. Reaction R01624. No gene is listed for this step.
(4) Acetyl-[acyl-carrier protein] + Malonyl-[acyl-carrier protein] => Acetoacetyl-[acp]. Reaction R04355 (Teth514_1721), as in step 1 of module M00083.
* Alternative to steps 3-4: Acetyl-CoA + Malonyl-[acyl-carrier protein] => Acetoacetyl-[acp]. Acetyl-CoA + Malonyl-[acyl-carrier protein] <=> Acetoacetyl-[acp] + CoA + CO2 (R10707, EC 2.3.1.180). Catalysed by 3-oxoacyl-[acyl-carrier-protein] synthase III: Teth514_1726.

Further reactions
* Hexadecanoic acid => Palmitoyl-CoA. ATP + Hexadecanoic acid + CoA <=> AMP + Palmitoyl-CoA + Diphosphate (R01280, EC 6.2.1.3). Catalysed by long-chain-fatty-acid---CoA ligase: Teth514_1062.
* Hexadecanoyl-[acp] => 3-Oxostearoyl-[acp]. Hexadecanoyl-[acp] + Malonyl-[acyl-carrier protein] <=> 3-Oxostearoyl-[acp] + Acyl-carrier protein + CO2 (R07762, EC 2.3.1.179). Catalysed by 3-oxoacyl-[acyl-carrier-protein] synthase II: Teth514_1721.
* 3-Oxostearoyl-[acp] => (3R)-3-Hydroxyoctadecanoyl-[acyl-carrier protein]. 3-Oxostearoyl-[acp] + NADPH + H+ <=> (3R)-3-Hydroxyoctadecanoyl-[acyl-carrier protein] + NADP+ (R07763, EC 1.1.1.100). Catalysed by 3-oxoacyl-[acyl-carrier protein] reductase: Teth514_1723, Teth514_1808.
* (3R)-3-Hydroxyoctadecanoyl-[acyl-carrier protein] => (2E)-Octadecenoyl-[acp]. (3R)-3-Hydroxyoctadecanoyl-[acyl-carrier protein] <=> (2E)-Octadecenoyl-[acp] + H2O (R07764, EC 2.3.1.-, 4.2.1.-). Catalysed by 3-hydroxyacyl-[acyl-carrier-protein] dehydratase: Teth514_0113.
* (2E)-Octadecenoyl-[acp] => Octadecanoyl-[acyl-carrier protein]. (2E)-Octadecenoyl-[acp] + NADH + H+ <=> Octadecanoyl-[acyl-carrier protein] + NAD+ (R07765, EC 1.3.1.9). Catalysed by enoyl-[acyl-carrier protein] reductase II: Teth514_1725.

Modules complete in this genome
* beta-Oxidation, acyl-CoA synthesis (M00086)
* Fatty acid biosynthesis, elongation (M00083)
